Model Exported from COBRA Toolbox (hongzhonglu/yeast_GEM_multi_omics_analysis): Transport [c, n]
Organism: Saccharomyces cerevisiae S288C
49 reactions.

reaction | equation | compartment | EC | gene rule | PMID
r_1560: 1D-myo-inositol 1,3,4,5,6-pentakisphosphate diffusion | myo-inositol 1,3,4,5,6-pentakisphosphate (s_1156) <-> myo-inositol 1,3,4,5,6-pentakisphosphate (s_1157) | cytoplasm | - | - | -
r_1587: 2-oxoglutarate transport | 2-oxoglutarate (s_0180) <-> 2-oxoglutarate (s_0183) | cytoplasm | - | - | -
r_1635: acetate transport | acetate (s_0362) <-> acetate (s_0366) | cytoplasm | - | - | -
r_1637: acetyl-CoA transport | acetyl-CoA (s_0373) <-> acetyl-CoA (s_0377) | cytoplasm | - | - | -
r_1644: ADP transport | ADP (s_0394) <-> ADP (s_0398) | cytoplasm | - | - | -
r_1656: AMP transport | AMP (s_0425) <-> AMP (s_0423) | cytoplasm | - | - | -
r_1660: ATP diffusion | ATP (s_0434) <-> ATP (s_0438) | cytoplasm | - | - | -
r_1669: bicarbonate transport | bicarbonate (s_0445) <-> bicarbonate (s_0448) | cytoplasm | - | - | -
r_1675: CDP transport | CDP (s_0467) <-> CDP (s_0468) | cytoplasm | - | - | -
r_1694: CO2 transport | carbon dioxide (s_0461) <-> carbon dioxide (s_0456) | cytoplasm | - | - | -
r_1699: coenzyme A transport | coenzyme A (s_0529) <-> coenzyme A (s_0533) | cytoplasm | - | - | -
r_1720: dADP transport | dADP (s_0582) <-> dADP (s_0583) | cytoplasm | - | - | -
r_1721: dCDP transport | dCDP (s_0587) <-> dCDP (s_0588) | cytoplasm | - | - | -
r_1726: deamino-NAD+ diffusion | deamido-NAD(+) (s_0591) <-> deamido-NAD(+) (s_0593) | cytoplasm | - | - | -
r_1737: dGDP transport | dGDP (s_0613) <-> dGDP (s_0614) | cytoplasm | - | - | -
r_1751: dUDP diffusion | dUDP (s_0652) <-> dUDP (s_0653) | cytoplasm | - | - | -
r_1752: dUMP transport | dUMP (s_0654) <-> dUMP (s_0655) | cytoplasm | - | - | -
r_1802: GDP transport | GDP (s_0739) <-> GDP (s_0742) | cytoplasm | - | - | -
r_1829: H+ diffusion | H+ (s_0794) <-> H+ (s_0800) | cytoplasm | - | - | -
r_1839: hydrogen peroxide transport | hydrogen peroxide (s_0837) <-> hydrogen peroxide (s_0839) | cytoplasm | - | - | -
r_1849: inositol hexakisphosphate transport | myo-inositol hexakisphosphate (s_1158) <-> myo-inositol hexakisphosphate (s_1159) | cytoplasm | - | - | -
r_1890: L-glutamate transport | L-glutamate (s_0991) <-> L-glutamate (s_0994) | cytoplasm | - | - | -
r_1892: L-glutamine transport | L-glutamine (s_0999) <-> L-glutamine (s_1001) | cytoplasm | - | - | -
r_1966: nicotinamide diffusion | nicotinamide (s_1216) <-> nicotinamide (s_1217) | cytoplasm | - | - | -
r_1970: NMN transport | NMN (s_1224) <-> NMN (s_1227) | cytoplasm | - | - | -
r_2089: UMP transport | UMP (s_1545) <-> UMP (s_1548) | cytoplasm | - | - | -
r_2097: water diffusion | H2O (s_0803) <-> H2O (s_0808) | cytoplasm | - | - | -
r_3632: 1-phosphatidyl-1D-myo-inositol 4,5-bisphosphate (1-16:0, 2-16:1) transport, nucleus-cytoplasm | 1-phosphatidyl-1D-myo-inositol 4,5-bisphosphate (1-16:0, 2-16:1) (s_3400) <-> 1-phosphatidyl-1D-myo-inositol 4,5-bisphosphate (1-16:0, 2-16:1) (s_3496) | cytoplasm | - | - | -
r_3633: 1-phosphatidyl-1D-myo-inositol 4,5-bisphosphate (1-16:1, 2-16:1) transport, nucleus-cytoplasm | 1-phosphatidyl-1D-myo-inositol 4,5-bisphosphate (1-16:1, 2-16:1) (s_3401) <-> 1-phosphatidyl-1D-myo-inositol 4,5-bisphosphate (1-16:1, 2-16:1) (s_3499) | cytoplasm | - | - | -
r_3634: 1-phosphatidyl-1D-myo-inositol 4,5-bisphosphate (1-18:0, 2-16:1) transport, nucleus-cytoplasm | 1-phosphatidyl-1D-myo-inositol 4,5-bisphosphate (1-18:0, 2-16:1) (s_3402) <-> 1-phosphatidyl-1D-myo-inositol 4,5-bisphosphate (1-18:0, 2-16:1) (s_3501) | cytoplasm | - | - | -
r_3635: 1-phosphatidyl-1D-myo-inositol 4,5-bisphosphate (1-18:1, 2-16:1) transport, nucleus-cytoplasm | 1-phosphatidyl-1D-myo-inositol 4,5-bisphosphate (1-18:1, 2-16:1) (s_3403) <-> 1-phosphatidyl-1D-myo-inositol 4,5-bisphosphate (1-18:1, 2-16:1) (s_3503) | cytoplasm | - | - | -
r_3636: 1-phosphatidyl-1D-myo-inositol 4,5-bisphosphate (1-16:0, 2-18:1) transport, nucleus-cytoplasm | 1-phosphatidyl-1D-myo-inositol 4,5-bisphosphate (1-16:0, 2-18:1) (s_3404) <-> 1-phosphatidyl-1D-myo-inositol 4,5-bisphosphate (1-16:0, 2-18:1) (s_3505) | cytoplasm | - | - | -
r_3637: 1-phosphatidyl-1D-myo-inositol 4,5-bisphosphate (1-16:1, 2-18:1) transport, nucleus-cytoplasm | 1-phosphatidyl-1D-myo-inositol 4,5-bisphosphate (1-16:1, 2-18:1) (s_3405) <-> 1-phosphatidyl-1D-myo-inositol 4,5-bisphosphate (1-16:1, 2-18:1) (s_3507) | cytoplasm | - | - | -
r_3638: 1-phosphatidyl-1D-myo-inositol 4,5-bisphosphate (1-18:0, 2-18:1) transport, nucleus-cytoplasm | 1-phosphatidyl-1D-myo-inositol 4,5-bisphosphate (1-18:0, 2-18:1) (s_3406) <-> 1-phosphatidyl-1D-myo-inositol 4,5-bisphosphate (1-18:0, 2-18:1) (s_3509) | cytoplasm | - | - | -
r_3639: 1-phosphatidyl-1D-myo-inositol 4,5-bisphosphate (1-18:1, 2-18:1) transport, nucleus-cytoplasm | 1-phosphatidyl-1D-myo-inositol 4,5-bisphosphate (1-18:1, 2-18:1) (s_3407) <-> 1-phosphatidyl-1D-myo-inositol 4,5-bisphosphate (1-18:1, 2-18:1) (s_3511) | cytoplasm | - | - | -
r_3640: diglyceride (1-16:0, 2-16:1) transport, nucleus-cytoplasm | diglyceride (1-16:0, 2-16:1) (s_3513) <-> diglyceride (1-16:0, 2-16:1) (s_3497) | cytoplasm | - | - | -
r_3641: diglyceride (1-16:1, 2-16:1) transport, nucleus-cytoplasm | diglyceride (1-16:1, 2-16:1) (s_3514) <-> diglyceride (1-16:1, 2-16:1) (s_3500) | cytoplasm | - | - | -
r_3642: diglyceride (1-18:0, 2-16:1) transport, nucleus-cytoplasm | diglyceride (1-18:0, 2-16:1) (s_3515) <-> diglyceride (1-18:0, 2-16:1) (s_3502) | cytoplasm | - | - | -
r_3643: diglyceride (1-18:1, 2-16:1) transport, nucleus-cytoplasm | diglyceride (1-18:1, 2-16:1) (s_3516) <-> diglyceride (1-18:1, 2-16:1) (s_3504) | cytoplasm | - | - | -
r_3644: diglyceride (1-16:0, 2-18:1) transport, nucleus-cytoplasm | diglyceride (1-16:0, 2-18:1) (s_3517) <-> diglyceride (1-16:0, 2-18:1) (s_3506) | cytoplasm | - | - | -
r_3645: diglyceride (1-16:1, 2-18:1) transport, nucleus-cytoplasm | diglyceride (1-16:1, 2-18:1) (s_3518) <-> diglyceride (1-16:1, 2-18:1) (s_3508) | cytoplasm | - | - | -
r_3646: diglyceride (1-18:0, 2-18:1) transport, nucleus-cytoplasm | diglyceride (1-18:0, 2-18:1) (s_3519) <-> diglyceride (1-18:0, 2-18:1) (s_3510) | cytoplasm | - | - | -
r_3647: diglyceride (1-18:1, 2-18:1) transport, nucleus-cytoplasm | diglyceride (1-18:1, 2-18:1) (s_3520) <-> diglyceride (1-18:1, 2-18:1) (s_3512) | cytoplasm | - | - | -
r_4603: ADP-ribose transport | ADP-ribose (s_3761) <-> ADP-ribose (s_0402) | cytoplasm | - | - | -
r_4610: UDP transport | UDP (s_1538) <-> UDP (s_1540) | cytoplasm | - | - | -
r_4612: TRX1 disulphide transport | TRX1 disulphide (s_1620) <-> TRX1 disulphide (s_1622) | cytoplasm | - | - | -
r_4614: (R)-acetoin transport | (R)-acetoin (s_0020) + H+ (s_0794) <-> H+ (s_0800) + (R)-acetoin (s_3751) | cytoplasm | - | - | -
r_4617: S-adenosyl-L-methionine transport | S-adenosyl-L-methionine (s_1416) <-> S-adenosyl-L-methionine (s_3818) | cytoplasm | - | - | -
r_4746: polyphosphate transport, c-n | H+ (s_0794) + polyphosphate (s_4018) <-> H+ (s_0800) + polyphosphate (s_4292) | cytoplasm | - | - | -